EMBL GEMs Chlorobium phaeobacteroides BS1: Reactions with no subsystem
Organism: Chlorobium phaeobacteroides BS1
11 reactions and 10 genes.

1. Alcohol dehydrogenase (propanol), EC 1.1.1.202
   Nicotinamide adenine dinucleotide + 1-Propanol <=> H+ + Nicotinamide adenine dinucleotide - reduced + Propanal  (cytosol)
   Genes: WP_012474892.1

2. Alcohol dehydrogenase (butanol) NADP depnedent, EC 1.1.1, 1.1.1.-, 1.1.1.1
   Nicotinamide adenine dinucleotide phosphate + Butanol => Butanal + H+ + Nicotinamide adenine dinucleotide phosphate - reduced  (cytosol)
   Genes: WP_012474892.1

3. Arsenate reductase (thioredoxin), EC 1.20.4.4
   Arsenate + Reduced thioredoxin => Arsenite + H2O + Oxidized thioredoxin  (cytosol)
   Genes: WP_012475041.1

4. Cysteine lyase (nadph)
   L-Cysteine + H+ + Nicotinamide adenine dinucleotide phosphate - reduced => L-Alanine + Hydrogen sulfide + Nicotinamide adenine dinucleotide phosphate  (cytosol)
   Genes: WP_012473507.1

5. Biomass reaction
   0.000215957 10-Formyltetrahydrofolate + 0.497466 L-Alanine + 0.000215957 S-Adenosyl-L-methionine + 0.286451 L-Arginine + 0.233442 L-Asparagine + 0.233442 L-Aspartate + 52.4155 ATP + 0.00504062 Calcium + 0.00504062 Chloride + 0.000557809 Coenzyme A + 9.68419e-05 Co2+ + 0.129292 CTP + 0.000686609 Cu2+ + 0.0886878 L-Cysteine + 0.0253397 DATP + 0.0261638 DCTP + 0.0261638 DGTP + 0.0253397 DTTP + 0.000215957 Flavin adenine dinucleotide oxidized + 0.00650293 Fe2+ + 0.00756142 Fe3+ + 0.254849 L-Glutamine + 0.254849 L-Glutamate + 0.59329 Glycine + 0.208303 GTP + 47.0666 H2O + 0.0917461 L-Histidine + 0.281354 L-Isoleucine + 0.189029 Potassium + 0.436303 L-Leucine + 0.332324 L-Lysine + 0.148832 L-Methionine + 0.00840103 Magnesium + 0.000215957 5,10-Methylenetetrahydrofolate + 0.000669178 Mn2+ + 9.68419e-05 Menaquinol 8 + 0.00177318 Nicotinamide adenine dinucleotide + 0.000432883 Nicotinamide adenine dinucleotide phosphate + 0.179414 L-Phenylalanine + 0.214074 L-Proline + 0.000215957 Pyridoxal 5'-phosphate + 0.000215957 Riboflavin + 0.208977 L-Serine + 0.004201 Sulfate + 0.000215957 5,6,7,8-Tetrahydrofolate + 0.000215957 Thiamine diphosphate + 0.245675 L-Threonine + 0.0550478 L-Tryptophan + 0.133541 L-Tyrosine + 0.0968419 Undecaprenyl-diphospho-N-acetylmuramoyl-(N-acetylglucosamine)-L-ala-D-glu-meso-2,6-diaminopimeloyl-D-ala-D-ala + 0.139553 UTP + 0.409798 L-Valine + 0.000330231 Zinc => 52.2462 ADP + 52.2462 H+ + 52.242 Phosphate + 0.749462 Diphosphate  (cytosol)

6. Ferredoxin : nadp reductase
   H+ + Nicotinamide adenine dinucleotide - reduced + 2 Nicotinamide adenine dinucleotide phosphate + Ferredoxin (reduced form 4:2) => Nicotinamide adenine dinucleotide + 2 Nicotinamide adenine dinucleotide phosphate - reduced + Ferredoxin (oxidized form 4:2)  (cytosol)
   Genes: WP_012475249.1

7. IMP cyclohydrolase, EC 3.5.4.10
   5-Formamido-1-(5-phospho-D-ribosyl)imidazole-4-carboxamide => H2O + IMP  (cytosol)
   Genes: WP_012475271.1

8. Acetohydroxy acid isomeroreductase, EC 1.1.1.86
   (S)-2-Acetolactate + H+ + Nicotinamide adenine dinucleotide phosphate - reduced => (R)-2,3-Dihydroxy-3-methylbutanoate + Nicotinamide adenine dinucleotide phosphate  (cytosol)
   Genes: WP_012475114.1

9. Nicotinate phosphoribosyltransferase
   Nicotinate D-ribonucleotide + Diphosphate <=> H+ + Nicotinate + 5-Phospho-alpha-D-ribose 1-diphosphate  (cytosol)

10. Nitrogenase
   16 ATP + 16 H2O + 4 Ferredoxin (reduced form 4:2) + Nitrogen => 16 ADP + 6 H+ + H2 + 2 Ammonium + 16 Phosphate + 4 Ferredoxin (oxidized form 4:2)  (cytosol)
   Genes: WP_012475146.1 and WP_012475149.1 and WP_012475150.1

11. Phosphoglycerate kinase
   3-Phospho-D-glyceroyl phosphate + ADP <=> 3-Phospho-D-glycerate + ATP  (cytosol)
   Genes: WP_012475885.1

Genes: WP_012474892.1, WP_012475041.1, WP_012473507.1, WP_012475249.1, WP_012475271.1, WP_012475114.1, WP_012475146.1, WP_012475149.1, WP_012475150.1, WP_012475885.1